# Cardiolipin Biosynthesis CL(i-12:0/14:0/i-24:0/i-24:0) (SMP0231264)

Organism: Homo sapiens
Category: Metabolite Pathway / Metabolic

## Description
Cardiolipin (CL) is an important component of the inner mitochondrial membrane where it constitutes about 20% of the total lipid composition. It is essential for the optimal function of numerous enzymes that are involved in mitochondrial energy metabolism (Wikipedia). Cardiolipin biosynthesis occurs mainly in the mitochondria, but there also exists an alternative synthesis route for CDP-diacylglycerol that takes place in the endoplasmic reticulum. This second route may supplement this pathway. All membrane-localized enzymes are coloured dark green in the image. First, dihydroxyacetone phosphate (or glycerone phosphate) from glycolysis is used by the cytosolic enzyme glycerol-3-phosphate dehydrogenase [NAD(+)] to synthesize sn-glycerol 3-phosphate. Second, the mitochondrial outer membrane enzyme glycerol-3-phosphate acyltransferase esterifies an acyl-group to the sn-1 position of sn-glycerol 3-phosphate to form 1-acyl-sn-glycerol 3-phosphate (lysophosphatidic acid or LPA). Third, the enzyme 1-acyl-sn-glycerol-3-phosphate acyltransferase converts LPA into phosphatidic acid (PA or 1,2-diacyl-sn-glycerol 3-phosphate) by esterifying an acyl-group to the sn-2 position of the glycerol backbone. PA is then transferred to the inner mitochondrial membrane to continue cardiolipin synthesis. Fourth, magnesium-dependent phosphatidate cytidylyltransferase catalyzes the conversion of PA into CDP-diacylglycerol. Fifth, CDP-diacylglycerol--glycerol-3-phosphate 3-phosphatidyltransferase synthesizes phosphatidylglycerophosphate (PGP). Sixth, phosphatidylglycerophosphatase and protein-tyrosine phosphatase dephosphorylates PGP to form phosphatidylglycerol (PG). Last, cardiolipin synthase catalyzes the synthesis of cardiolipin by transferring a phosphatidyl group from a second CDP-diacylglycerol to PG. It requires a divalent metal cation cofactor.

## Reactions among these elements
1. Dihydroxyacetone phosphate + NADH => Glycerol 3-phosphate + NAD; enzyme: Glycerol-3-phosphate dehydrogenase [NAD(+)], cytoplasmic (GPD1)
2. Isododecanoyl-CoA + Glycerol 3-phosphate => Coenzyme A + LysoPA(i-12:0/0:0); enzyme: Glycerol-3-phosphate acyltransferase (GPAM)

## Proteins
Glycerol-3-phosphate dehydrogenase [NAD(+)], cytoplasmic (GPD1, P21695); 1-Acyl-sn-glycerol-3-phosphate acyltransferase epsilon (AGPAT5, Q9NUQ2); Phosphatidate cytidylyltransferase 2 (CDS2, O95674); CDP-diacylglycerol--glycerol-3-phosphate 3-phosphatidyltransferase, mitochondrial (PGS1, Q32NB8); Phosphatidylglycerophosphatase and protein-tyrosine phosphatase 1 (PTPMT1, Q8WUK0); Cardiolipin synthase (CRLS1, Q9UJA2); Glycerol-3-phosphate acyltransferase

## Genes in the diagram
GPAM

## Metabolites
CDP-DG(i-24:0/i-24:0); Coenzyme A; Cytidine monophosphate; Cytidine triphosphate; Dihydroxyacetone phosphate; Glycerol 3-phosphate; Hydrogen Ion; Isododecanoyl-CoA; LysoPA(i-12:0/0:0); NAD; NADH; PG(16:0/16:0); Phosphate; Pyrophosphate; Tetradecanoyl-CoA ; Water

## References
PMID 16678169, PMID 21173190, PMID 22409430, PMID 18238778, PMID 24549054, PMID 7772607, PMID 14702039, PMID 17974005